Transport in an organism or community that the file does not name (part 1 of 4)
Subsystem of EColiCore2 (ECC2) (klamt-lab/CommModelPy), a genome-scale metabolic model of an organism or community that the file does not name. It holds 846 reactions.
The model file names no subsystems; reactions are grouped by the subsystem or pathway that their identifiers have in BiGG, VMH, KEGG or MetaCyc, so a group may be only a fragment of its pathway.

reaction | equation | compartment | EC | gene rule | PMID
EXCHG_ecoli1_ala__D_p_to_ala__D | D-Alanine [internal_Species] => ala__D_exchg [exchg] | several | - | - | - Closed in the default model.
EXCHG_ecoli1_ca2_p_to_ca2 | Calcium [internal_Species] => ca2_exchg [exchg] | several | - | - | - Closed in the default model.
EXCHG_ecoli1_cl_p_to_cl | Chloride [internal_Species] => cl_exchg [exchg] | several | - | - | - Closed in the default model.
EXCHG_ecoli1_cobalt2_p_to_cobalt2 | Co2+ [internal_Species] => cobalt2_exchg [exchg] | several | - | - | - Closed in the default model.
EXCHG_ecoli1_fe3_p_to_fe3 | Fe3+ [internal_Species] => fe3_exchg [exchg] | several | - | - | - Closed in the default model.
EXCHG_ecoli1_glyc_p_to_glyc | Glycerol [internal_Species] => glyc_exchg [exchg] | several | - | - | - Closed in the default model.
EXCHG_ecoli1_h2_p_to_h2 | H2 [internal_Species] => h2_exchg [exchg] | several | - | - | - Closed in the default model.
EXCHG_ecoli1_k_p_to_k | potassium [internal_Species] => k_exchg [exchg] | several | - | - | - Closed in the default model.
EXCHG_ecoli1_kdo2lipid4_p_to_kdo2lipid4 | KDO(2)-lipidIV(A) [internal_Species] => kdo2lipid4_exchg [exchg] | several | - | - | - Closed in the default model.
EXCHG_ecoli1_mg2_p_to_mg2 | magnesium [internal_Species] => mg2_exchg [exchg] | several | - | - | - Closed in the default model.
EXCHG_ecoli1_mn2_p_to_mn2 | Mn2+ [internal_Species] => mn2_exchg [exchg] | several | - | - | - Closed in the default model.
EXCHG_ecoli1_mobd_p_to_mobd | Molybdate [internal_Species] => mobd_exchg [exchg] | several | - | - | - Closed in the default model.
EXCHG_ecoli1_murein5p5p_p_to_murein5p5p | twolinkeddisacharidepentapeptidemureinunits(uncrosslinked,middleofchain) [internal_Species] => murein5p5p_exchg [exchg] | several | - | - | - Closed in the default model.
EXCHG_ecoli1_murein5px4p_p_to_murein5px4p | twodisacharidelinkedmureinunits,pentapeptidecrosslinkedtetrapeptide(A2pm-D-ala)(middleofchain) [internal_Species] => murein5px4p_exchg [exchg] | several | - | - | - Closed in the default model.
EXCHG_ecoli1_na1_p_to_na1 | Sodium [internal_Species] => na1_exchg [exchg] | several | - | - | - Closed in the default model.
EXCHG_ecoli1_ni2_p_to_ni2 | nickel [internal_Species] => ni2_exchg [exchg] | several | - | - | - Closed in the default model.
EXCHG_ecoli1_pe160_p_to_pe160 | phosphatidylethanolamine(dihexadecanoyl,n-C16:0) [internal_Species] => pe160_exchg [exchg] | several | - | - | - Closed in the default model.
EXCHG_ecoli1_pe161_p_to_pe161 | phosphatidylethanolamine(dihexadec-9enoyl,n-C16:1) [internal_Species] => pe161_exchg [exchg] | several | - | - | - Closed in the default model.
EXCHG_ecoli1_pro__L_p_to_pro__L | L-Proline [internal_Species] => pro__L_exchg [exchg] | several | - | - | - Closed in the default model.
EXCHG_ecoli1_zn2_p_to_zn2 | Zinc [internal_Species] => zn2_exchg [exchg] | several | - | - | - Closed in the default model.
EXCHG_ecoli1_10fthf_c_to_10fthf | 10-Formyltetrahydrofolate [internal_Species] => 10fthf_exchg [exchg] | several | - | - | - Closed in the default model.
EXCHG_ecoli1_13dpg_c_to_13dpg | 3-Phospho-D-glyceroylphosphate [internal_Species] => 13dpg_exchg [exchg] | several | - | - | - Closed in the default model.
EXCHG_ecoli1_1hdec9eg3p_c_to_1hdec9eg3p | 1-hexadec-9-enoyl-sn-glycerol3-phosphate [internal_Species] => 1hdec9eg3p_exchg [exchg] | several | - | - | - Closed in the default model.
EXCHG_ecoli1_1hdecg3p_c_to_1hdecg3p | 1-hexadecanoyl-sn-glycerol3-phosphate [internal_Species] => 1hdecg3p_exchg [exchg] | several | - | - | - Closed in the default model.
EXCHG_ecoli1_1pyr5c_c_to_1pyr5c | 1-Pyrroline-5-carboxylate [internal_Species] => 1pyr5c_exchg [exchg] | several | - | - | - Closed in the default model.
EXCHG_ecoli1_23dhdp_c_to_23dhdp | 2,3-Dihydrodipicolinate [internal_Species] => 23dhdp_exchg [exchg] | several | - | - | - Closed in the default model.
EXCHG_ecoli1_23dhmb_c_to_23dhmb | (R)-2,3-Dihydroxy-3-methylbutanoate [internal_Species] => 23dhmb_exchg [exchg] | several | - | - | - Closed in the default model.
EXCHG_ecoli1_23dhmp_c_to_23dhmp | (R)-2,3-Dihydroxy-3-methylpentanoate [internal_Species] => 23dhmp_exchg [exchg] | several | - | - | - Closed in the default model.
EXCHG_ecoli1_25aics_c_to_25aics | (S)-2-[5-Amino-1-(5-phospho-D-ribosyl)imidazole-4-carboxamido]succinate [internal_Species] => 25aics_exchg [exchg] | several | - | - | - Closed in the default model.
EXCHG_ecoli1_25drapp_c_to_25drapp | 2,5-Diamino-6-(ribosylamino)-4-(3H)-pyrimidinone5#-phosphate [internal_Species] => 25drapp_exchg [exchg] | several | - | - | - Closed in the default model.
EXCHG_ecoli1_26dap__LL_c_to_26dap__LL | LL-2,6-Diaminoheptanedioate [internal_Species] => 26dap__LL_exchg [exchg] | several | - | - | - Closed in the default model.
EXCHG_ecoli1_26dap__M_c_to_26dap__M | meso-2,6-Diaminoheptanedioate [internal_Species] => 26dap__M_exchg [exchg] | several | - | - | - Closed in the default model.
EXCHG_ecoli1_2ahbut_c_to_2ahbut | (S)-2-Aceto-2-hydroxybutanoate [internal_Species] => 2ahbut_exchg [exchg] | several | - | - | - Closed in the default model.
EXCHG_ecoli1_2cpr5p_c_to_2cpr5p | 1-(2-Carboxyphenylamino)-1-deoxy-D-ribulose5-phosphate [internal_Species] => 2cpr5p_exchg [exchg] | several | - | - | - Closed in the default model.
EXCHG_ecoli1_2dda7p_c_to_2dda7p | 2-Dehydro-3-deoxy-D-arabino-heptonate7-phosphate [internal_Species] => 2dda7p_exchg [exchg] | several | - | - | - Closed in the default model.
EXCHG_ecoli1_2ddg6p_c_to_2ddg6p | 2-Dehydro-3-deoxy-D-gluconate6-phosphate [internal_Species] => 2ddg6p_exchg [exchg] | several | - | - | - Closed in the default model.
EXCHG_ecoli1_2dhp_c_to_2dhp | 2-Dehydropantoate [internal_Species] => 2dhp_exchg [exchg] | several | - | - | - Closed in the default model.
EXCHG_ecoli1_2dmmq8_c_to_2dmmq8 | 2-Demethylmenaquinone8 [internal_Species] => 2dmmq8_exchg [exchg] | several | - | - | - Closed in the default model.
EXCHG_ecoli1_2dmmql8_c_to_2dmmql8 | 2-Demethylmenaquinol8 [internal_Species] => 2dmmql8_exchg [exchg] | several | - | - | - Closed in the default model.
EXCHG_ecoli1_2dr1p_c_to_2dr1p | 2-Deoxy-D-ribose1-phosphate [internal_Species] => 2dr1p_exchg [exchg] | several | - | - | - Closed in the default model.
EXCHG_ecoli1_2fe1s_c_to_2fe1s | [2Fe-1S]desulfuratediron-sulfurcluster [internal_Species] => 2fe1s_exchg [exchg] | several | - | - | - Closed in the default model.
EXCHG_ecoli1_2fe2s_c_to_2fe2s | [2Fe-2S]iron-sulfurcluster [internal_Species] => 2fe2s_exchg [exchg] | several | - | - | - Closed in the default model.
EXCHG_ecoli1_2h3oppan_c_to_2h3oppan | 2-Hydroxy-3-oxopropanoate [internal_Species] => 2h3oppan_exchg [exchg] | several | - | - | - Closed in the default model.
EXCHG_ecoli1_2ippm_c_to_2ippm | 2-Isopropylmaleate [internal_Species] => 2ippm_exchg [exchg] | several | - | - | - Closed in the default model.
EXCHG_ecoli1_2mahmp_c_to_2mahmp | 2-Methyl-4-amino-5-hydroxymethylpyrimidinediphosphate [internal_Species] => 2mahmp_exchg [exchg] | several | - | - | - Closed in the default model.
EXCHG_ecoli1_2me4p_c_to_2me4p | 2-C-methyl-D-erythritol4-phosphate [internal_Species] => 2me4p_exchg [exchg] | several | - | - | - Closed in the default model.
EXCHG_ecoli1_2mecdp_c_to_2mecdp | 2-C-methyl-D-erythritol2,4-cyclodiphosphate [internal_Species] => 2mecdp_exchg [exchg] | several | - | - | - Closed in the default model.
EXCHG_ecoli1_2obut_c_to_2obut | 2-Oxobutanoate [internal_Species] => 2obut_exchg [exchg] | several | - | - | - Closed in the default model.
EXCHG_ecoli1_2ohph_c_to_2ohph | 2-Octaprenyl-6-hydroxyphenol [internal_Species] => 2ohph_exchg [exchg] | several | - | - | - Closed in the default model.
EXCHG_ecoli1_2oph_c_to_2oph | 2-Octaprenylphenol [internal_Species] => 2oph_exchg [exchg] | several | - | - | - Closed in the default model.
EXCHG_ecoli1_2p4c2me_c_to_2p4c2me | 2-phospho-4-(cytidine5#-diphospho)-2-C-methyl-D-erythritol [internal_Species] => 2p4c2me_exchg [exchg] | several | - | - | - Closed in the default model.
EXCHG_ecoli1_2pg_c_to_2pg | D-Glycerate2-phosphate [internal_Species] => 2pg_exchg [exchg] | several | - | - | - Closed in the default model.
EXCHG_ecoli1_34hpp_c_to_34hpp | 3-(4-Hydroxyphenyl)pyruvate [internal_Species] => 34hpp_exchg [exchg] | several | - | - | - Closed in the default model.
EXCHG_ecoli1_3c2hmp_c_to_3c2hmp | 3-Carboxy-2-hydroxy-4-methylpentanoate [internal_Species] => 3c2hmp_exchg [exchg] | several | - | - | - Closed in the default model.
EXCHG_ecoli1_3c3hmp_c_to_3c3hmp | 3-Carboxy-3-hydroxy-4-methylpentanoate [internal_Species] => 3c3hmp_exchg [exchg] | several | - | - | - Closed in the default model.
EXCHG_ecoli1_3c4mop_c_to_3c4mop | 3-Carboxy-4-methyl-2-oxopentanoate [internal_Species] => 3c4mop_exchg [exchg] | several | - | - | - Closed in the default model.
EXCHG_ecoli1_3dhq_c_to_3dhq | 3-Dehydroquinate [internal_Species] => 3dhq_exchg [exchg] | several | - | - | - Closed in the default model.
EXCHG_ecoli1_3dhsk_c_to_3dhsk | 3-Dehydroshikimate [internal_Species] => 3dhsk_exchg [exchg] | several | - | - | - Closed in the default model.
EXCHG_ecoli1_3hbcoa_c_to_3hbcoa | (S)-3-Hydroxybutanoyl-CoA [internal_Species] => 3hbcoa_exchg [exchg] | several | - | - | - Closed in the default model.
EXCHG_ecoli1_3hdcoa_c_to_3hdcoa | (S)-3-Hydroxydecanoyl-CoA [internal_Species] => 3hdcoa_exchg [exchg] | several | - | - | - Closed in the default model.
EXCHG_ecoli1_3hddcoa_c_to_3hddcoa | (S)-3-Hydroxydodecanoyl-CoA [internal_Species] => 3hddcoa_exchg [exchg] | several | - | - | - Closed in the default model.
EXCHG_ecoli1_3hhcoa_c_to_3hhcoa | (S)-3-Hydroxyhexanoyl-CoA [internal_Species] => 3hhcoa_exchg [exchg] | several | - | - | - Closed in the default model.
EXCHG_ecoli1_3hhdcoa_c_to_3hhdcoa | (S)-3-Hydroxyhexadecanoyl-CoA [internal_Species] => 3hhdcoa_exchg [exchg] | several | - | - | - Closed in the default model.
EXCHG_ecoli1_3hmrsACP_c_to_3hmrsACP | (R)-3-Hydroxytetradecanoyl-[acyl-carrierprotein] [internal_Species] => 3hmrsACP_exchg [exchg] | several | - | - | - Closed in the default model.
EXCHG_ecoli1_3hocoa_c_to_3hocoa | (S)-3-Hydroxyoctanoyl-CoA [internal_Species] => 3hocoa_exchg [exchg] | several | - | - | - Closed in the default model.
EXCHG_ecoli1_3htdcoa_c_to_3htdcoa | (S)-3-Hydroxytetradecanoyl-CoA [internal_Species] => 3htdcoa_exchg [exchg] | several | - | - | - Closed in the default model.
EXCHG_ecoli1_3ig3p_c_to_3ig3p | C#-(3-Indolyl)-glycerol3-phosphate [internal_Species] => 3ig3p_exchg [exchg] | several | - | - | - Closed in the default model.
EXCHG_ecoli1_3mob_c_to_3mob | 3-Methyl-2-oxobutanoate [internal_Species] => 3mob_exchg [exchg] | several | - | - | - Closed in the default model.
EXCHG_ecoli1_3mop_c_to_3mop | (S)-3-Methyl-2-oxopentanoate [internal_Species] => 3mop_exchg [exchg] | several | - | - | - Closed in the default model.
EXCHG_ecoli1_3odcoa_c_to_3odcoa | 3-Oxodecanoyl-CoA [internal_Species] => 3odcoa_exchg [exchg] | several | - | - | - Closed in the default model.
EXCHG_ecoli1_3oddcoa_c_to_3oddcoa | 3-Oxododecanoyl-CoA [internal_Species] => 3oddcoa_exchg [exchg] | several | - | - | - Closed in the default model.
EXCHG_ecoli1_3ohcoa_c_to_3ohcoa | 3-Oxohexanoyl-CoA [internal_Species] => 3ohcoa_exchg [exchg] | several | - | - | - Closed in the default model.
EXCHG_ecoli1_3ohdcoa_c_to_3ohdcoa | 3-Oxohexadecanoyl-CoA [internal_Species] => 3ohdcoa_exchg [exchg] | several | - | - | - Closed in the default model.
EXCHG_ecoli1_3omrsACP_c_to_3omrsACP | 3-Oxotetradecanoyl-[acyl-carrierprotein] [internal_Species] => 3omrsACP_exchg [exchg] | several | - | - | - Closed in the default model.
EXCHG_ecoli1_3oocoa_c_to_3oocoa | 3-Oxooctanoyl-CoA [internal_Species] => 3oocoa_exchg [exchg] | several | - | - | - Closed in the default model.
EXCHG_ecoli1_3ophb_c_to_3ophb | 3-Octaprenyl-4-hydroxybenzoate [internal_Species] => 3ophb_exchg [exchg] | several | - | - | - Closed in the default model.
EXCHG_ecoli1_3otdcoa_c_to_3otdcoa | 3-Oxotetradecanoyl-CoA [internal_Species] => 3otdcoa_exchg [exchg] | several | - | - | - Closed in the default model.
EXCHG_ecoli1_3pg_c_to_3pg | 3-Phospho-D-glycerate [internal_Species] => 3pg_exchg [exchg] | several | - | - | - Closed in the default model.
EXCHG_ecoli1_3php_c_to_3php | 3-Phosphohydroxypyruvate [internal_Species] => 3php_exchg [exchg] | several | - | - | - Closed in the default model.
EXCHG_ecoli1_3psme_c_to_3psme | 5-O-(1-Carboxyvinyl)-3-phosphoshikimate [internal_Species] => 3psme_exchg [exchg] | several | - | - | - Closed in the default model.
EXCHG_ecoli1_4abz_c_to_4abz | 4-Aminobenzoate [internal_Species] => 4abz_exchg [exchg] | several | - | - | - Closed in the default model.
EXCHG_ecoli1_4adcho_c_to_4adcho | 4-amino-4-deoxychorismate [internal_Species] => 4adcho_exchg [exchg] | several | - | - | - Closed in the default model.
EXCHG_ecoli1_4ampm_c_to_4ampm | 4-Amino-2-methyl-5-phosphomethylpyrimidine [internal_Species] => 4ampm_exchg [exchg] | several | - | - | - Closed in the default model.
EXCHG_ecoli1_4c2me_c_to_4c2me | 4-(cytidine5#-diphospho)-2-C-methyl-D-erythritol [internal_Species] => 4c2me_exchg [exchg] | several | - | - | - Closed in the default model.
EXCHG_ecoli1_4crsol_c_to_4crsol | p-Cresol [internal_Species] => 4crsol_exchg [exchg] | several | - | - | - Closed in the default model.
EXCHG_ecoli1_4fe4s_c_to_4fe4s | [4Fe-4S]iron-sulfurcluster [internal_Species] => 4fe4s_exchg [exchg] | several | - | - | - Closed in the default model.
EXCHG_ecoli1_4hbz_c_to_4hbz | 4-Hydroxybenzoate [internal_Species] => 4hbz_exchg [exchg] | several | - | - | - Closed in the default model.
EXCHG_ecoli1_4mop_c_to_4mop | 4-Methyl-2-oxopentanoate [internal_Species] => 4mop_exchg [exchg] | several | - | - | - Closed in the default model.
EXCHG_ecoli1_4mpetz_c_to_4mpetz | 4-Methyl-5-(2-phosphoethyl)-thiazole [internal_Species] => 4mpetz_exchg [exchg] | several | - | - | - Closed in the default model.
EXCHG_ecoli1_4pasp_c_to_4pasp | 4-Phospho-L-aspartate [internal_Species] => 4pasp_exchg [exchg] | several | - | - | - Closed in the default model.
EXCHG_ecoli1_4per_c_to_4per | 4-Phospho-D-erythronate [internal_Species] => 4per_exchg [exchg] | several | - | - | - Closed in the default model.
EXCHG_ecoli1_4ppan_c_to_4ppan | D-4#-Phosphopantothenate [internal_Species] => 4ppan_exchg [exchg] | several | - | - | - Closed in the default model.
EXCHG_ecoli1_4ppcys_c_to_4ppcys | N-((R)-4-Phosphopantothenoyl)-L-cysteine [internal_Species] => 4ppcys_exchg [exchg] | several | - | - | - Closed in the default model.
EXCHG_ecoli1_4r5au_c_to_4r5au | 4-(1-D-Ribitylamino)-5-aminouracil [internal_Species] => 4r5au_exchg [exchg] | several | - | - | - Closed in the default model.
EXCHG_ecoli1_5aizc_c_to_5aizc | 5-amino-1-(5-phospho-D-ribosyl)imidazole-4-carboxylate [internal_Species] => 5aizc_exchg [exchg] | several | - | - | - Closed in the default model.
EXCHG_ecoli1_5aop_c_to_5aop | 5-Amino-4-oxopentanoate [internal_Species] => 5aop_exchg [exchg] | several | - | - | - Closed in the default model.
EXCHG_ecoli1_5aprbu_c_to_5aprbu | 5-Amino-6-(5#-phosphoribitylamino)uracil [internal_Species] => 5aprbu_exchg [exchg] | several | - | - | - Closed in the default model.
EXCHG_ecoli1_5apru_c_to_5apru | 5-Amino-6-(5#-phosphoribosylamino)uracil [internal_Species] => 5apru_exchg [exchg] | several | - | - | - Closed in the default model.
EXCHG_ecoli1_5caiz_c_to_5caiz | 5-phosphoribosyl-5-carboxyaminoimidazole [internal_Species] => 5caiz_exchg [exchg] | several | - | - | - Closed in the default model.
EXCHG_ecoli1_5drib_c_to_5drib | 5#-deoxyribose [internal_Species] => 5drib_exchg [exchg] | several | - | - | - Closed in the default model.
EXCHG_ecoli1_5mthf_c_to_5mthf | 5-Methyltetrahydrofolate [internal_Species] => 5mthf_exchg [exchg] | several | - | - | - Closed in the default model.
EXCHG_ecoli1_6hmhpt_c_to_6hmhpt | 6-hydroxymethyldihydropterin [internal_Species] => 6hmhpt_exchg [exchg] | several | - | - | - Closed in the default model.
EXCHG_ecoli1_6hmhptpp_c_to_6hmhptpp | 6-hydroxymethyl-dihydropterinpyrophosphate [internal_Species] => 6hmhptpp_exchg [exchg] | several | - | - | - Closed in the default model.
EXCHG_ecoli1_6pgc_c_to_6pgc | 6-Phospho-D-gluconate [internal_Species] => 6pgc_exchg [exchg] | several | - | - | - Closed in the default model.
EXCHG_ecoli1_6pgl_c_to_6pgl | 6-phospho-D-glucono-1,5-lactone [internal_Species] => 6pgl_exchg [exchg] | several | - | - | - Closed in the default model.
EXCHG_ecoli1_8aonn_c_to_8aonn | 8-Amino-7-oxononanoate [internal_Species] => 8aonn_exchg [exchg] | several | - | - | - Closed in the default model.
EXCHG_ecoli1_ACP_c_to_ACP | acylcarrierprotein [internal_Species] => ACP_exchg [exchg] | several | - | - | - Closed in the default model.
EXCHG_ecoli1_aacoa_c_to_aacoa | Acetoacetyl-CoA [internal_Species] => aacoa_exchg [exchg] | several | - | - | - Closed in the default model.
EXCHG_ecoli1_acald_c_to_acald | Acetaldehyde [internal_Species] => acald_exchg [exchg] | several | - | - | - Closed in the default model.
EXCHG_ecoli1_accoa_c_to_accoa | Acetyl-CoA [internal_Species] => accoa_exchg [exchg] | several | - | - | - Closed in the default model.
EXCHG_ecoli1_acg5p_c_to_acg5p | N-Acetyl-L-glutamyl5-phosphate [internal_Species] => acg5p_exchg [exchg] | several | - | - | - Closed in the default model.
EXCHG_ecoli1_acg5sa_c_to_acg5sa | N-Acetyl-L-glutamate5-semialdehyde [internal_Species] => acg5sa_exchg [exchg] | several | - | - | - Closed in the default model.
EXCHG_ecoli1_acgam1p_c_to_acgam1p | N-Acetyl-D-glucosamine1-phosphate [internal_Species] => acgam1p_exchg [exchg] | several | - | - | - Closed in the default model.
EXCHG_ecoli1_acglu_c_to_acglu | N-Acetyl-L-glutamate [internal_Species] => acglu_exchg [exchg] | several | - | - | - Closed in the default model.
EXCHG_ecoli1_acon__C_c_to_acon__C | cis-Aconitate [internal_Species] => acon__C_exchg [exchg] | several | - | - | - Closed in the default model.
EXCHG_ecoli1_acorn_c_to_acorn | N2-Acetyl-L-ornithine [internal_Species] => acorn_exchg [exchg] | several | - | - | - Closed in the default model.
EXCHG_ecoli1_acser_c_to_acser | O-Acetyl-L-serine [internal_Species] => acser_exchg [exchg] | several | - | - | - Closed in the default model.
EXCHG_ecoli1_actp_c_to_actp | Acetylphosphate [internal_Species] => actp_exchg [exchg] | several | - | - | - Closed in the default model.
EXCHG_ecoli1_ade_c_to_ade | Adenine [internal_Species] => ade_exchg [exchg] | several | - | - | - Closed in the default model.
EXCHG_ecoli1_adn_c_to_adn | Adenosine [internal_Species] => adn_exchg [exchg] | several | - | - | - Closed in the default model.
EXCHG_ecoli1_adp_c_to_adp | ADP [internal_Species] => adp_exchg [exchg] | several | - | - | - Closed in the default model.
EXCHG_ecoli1_ahcys_c_to_ahcys | S-Adenosyl-L-homocysteine [internal_Species] => ahcys_exchg [exchg] | several | - | - | - Closed in the default model.
EXCHG_ecoli1_ahdt_c_to_ahdt | 2-Amino-4-hydroxy-6-(erythro-1,2,3-trihydroxypropyl)dihydropteridinetriphosphate [internal_Species] => ahdt_exchg [exchg] | several | - | - | - Closed in the default model.
EXCHG_ecoli1_aicar_c_to_aicar | 5-Amino-1-(5-Phospho-D-ribosyl)imidazole-4-carboxamide [internal_Species] => aicar_exchg [exchg] | several | - | - | - Closed in the default model.
EXCHG_ecoli1_air_c_to_air | 5-amino-1-(5-phospho-D-ribosyl)imidazole [internal_Species] => air_exchg [exchg] | several | - | - | - Closed in the default model.
EXCHG_ecoli1_akg_c_to_akg | 2-Oxoglutarate [internal_Species] => akg_exchg [exchg] | several | - | - | - Closed in the default model.
EXCHG_ecoli1_ala__B_c_to_ala__B | beta-Alanine [internal_Species] => ala__B_exchg [exchg] | several | - | - | - Closed in the default model.
EXCHG_ecoli1_ala__L_c_to_ala__L | L-Alanine [internal_Species] => ala__L_exchg [exchg] | several | - | - | - Closed in the default model.
EXCHG_ecoli1_alaala_c_to_alaala | D-Alanyl-D-alanine [internal_Species] => alaala_exchg [exchg] | several | - | - | - Closed in the default model.
EXCHG_ecoli1_alac__S_c_to_alac__S | (S)-2-Acetolactate [internal_Species] => alac__S_exchg [exchg] | several | - | - | - Closed in the default model.
EXCHG_ecoli1_amet_c_to_amet | S-Adenosyl-L-methionine [internal_Species] => amet_exchg [exchg] | several | - | - | - Closed in the default model.
EXCHG_ecoli1_amob_c_to_amob | S-Adenosyl-4-methylthio-2-oxobutanoate [internal_Species] => amob_exchg [exchg] | several | - | - | - Closed in the default model.
EXCHG_ecoli1_amp_c_to_amp | AMP [internal_Species] => amp_exchg [exchg] | several | - | - | - Closed in the default model.
EXCHG_ecoli1_anth_c_to_anth | Anthranilate [internal_Species] => anth_exchg [exchg] | several | - | - | - Closed in the default model.
EXCHG_ecoli1_aps_c_to_aps | Adenosine5#-phosphosulfate [internal_Species] => aps_exchg [exchg] | several | - | - | - Closed in the default model.
EXCHG_ecoli1_ara5p_c_to_ara5p | D-Arabinose5-phosphate [internal_Species] => ara5p_exchg [exchg] | several | - | - | - Closed in the default model.
EXCHG_ecoli1_arg__L_c_to_arg__L | L-Arginine [internal_Species] => arg__L_exchg [exchg] | several | - | - | - Closed in the default model.
EXCHG_ecoli1_argsuc_c_to_argsuc | N(omega)-(L-Arginino)succinate [internal_Species] => argsuc_exchg [exchg] | several | - | - | - Closed in the default model.
EXCHG_ecoli1_asn__L_c_to_asn__L | L-Asparagine [internal_Species] => asn__L_exchg [exchg] | several | - | - | - Closed in the default model.
EXCHG_ecoli1_asp__L_c_to_asp__L | L-Aspartate [internal_Species] => asp__L_exchg [exchg] | several | - | - | - Closed in the default model.
EXCHG_ecoli1_aspsa_c_to_aspsa | L-Aspartate4-semialdehyde [internal_Species] => aspsa_exchg [exchg] | several | - | - | - Closed in the default model.
EXCHG_ecoli1_atp_c_to_atp | ATP [internal_Species] => atp_exchg [exchg] | several | - | - | - Closed in the default model.
EXCHG_ecoli1_b2coa_c_to_b2coa | Crotonoyl-CoA [internal_Species] => b2coa_exchg [exchg] | several | - | - | - Closed in the default model.
EXCHG_ecoli1_bmoco_c_to_bmoco | bis-molybdenumcofactor [internal_Species] => bmoco_exchg [exchg] | several | - | - | - Closed in the default model.
EXCHG_ecoli1_bmoco1gdp_c_to_bmoco1gdp | bis-molybdopterinmono-guaninedinucleotide [internal_Species] => bmoco1gdp_exchg [exchg] | several | - | - | - Closed in the default model.
EXCHG_ecoli1_bmocogdp_c_to_bmocogdp | bis-molybdopteringuaninedinucleotide [internal_Species] => bmocogdp_exchg [exchg] | several | - | - | - Closed in the default model.
EXCHG_ecoli1_btcoa_c_to_btcoa | Butanoyl-CoA [internal_Species] => btcoa_exchg [exchg] | several | - | - | - Closed in the default model.
EXCHG_ecoli1_btn_c_to_btn | Biotin [internal_Species] => btn_exchg [exchg] | several | - | - | - Closed in the default model.
EXCHG_ecoli1_cbasp_c_to_cbasp | N-Carbamoyl-L-aspartate [internal_Species] => cbasp_exchg [exchg] | several | - | - | - Closed in the default model.
EXCHG_ecoli1_cbp_c_to_cbp | Carbamoylphosphate [internal_Species] => cbp_exchg [exchg] | several | - | - | - Closed in the default model.
EXCHG_ecoli1_cdp_c_to_cdp | CDP [internal_Species] => cdp_exchg [exchg] | several | - | - | - Closed in the default model.
EXCHG_ecoli1_cdpdhdec9eg_c_to_cdpdhdec9eg | CDP-1,2-dihexadec-9-enoylglycerol [internal_Species] => cdpdhdec9eg_exchg [exchg] | several | - | - | - Closed in the default model.
EXCHG_ecoli1_cdpdhdecg_c_to_cdpdhdecg | CDP-1,2-dihexadecanoylglycerol [internal_Species] => cdpdhdecg_exchg [exchg] | several | - | - | - Closed in the default model.
EXCHG_ecoli1_chor_c_to_chor | chorismate [internal_Species] => chor_exchg [exchg] | several | - | - | - Closed in the default model.
EXCHG_ecoli1_cit_c_to_cit | Citrate [internal_Species] => cit_exchg [exchg] | several | - | - | - Closed in the default model.
EXCHG_ecoli1_citr__L_c_to_citr__L | L-Citrulline [internal_Species] => citr__L_exchg [exchg] | several | - | - | - Closed in the default model.
EXCHG_ecoli1_ckdo_c_to_ckdo | CMP-3-deoxy-D-manno-octulosonate [internal_Species] => ckdo_exchg [exchg] | several | - | - | - Closed in the default model.
EXCHG_ecoli1_cmp_c_to_cmp | CMP [internal_Species] => cmp_exchg [exchg] | several | - | - | - Closed in the default model.
EXCHG_ecoli1_coa_c_to_coa | CoenzymeA [internal_Species] => coa_exchg [exchg] | several | - | - | - Closed in the default model.
EXCHG_ecoli1_cpmp_c_to_cpmp | cyclicpyranopterinmonophosphate [internal_Species] => cpmp_exchg [exchg] | several | - | - | - Closed in the default model.
EXCHG_ecoli1_cpppg3_c_to_cpppg3 | CoproporphyrinogenIII [internal_Species] => cpppg3_exchg [exchg] | several | - | - | - Closed in the default model.
EXCHG_ecoli1_ctp_c_to_ctp | CTP [internal_Species] => ctp_exchg [exchg] | several | - | - | - Closed in the default model.
EXCHG_ecoli1_cys__L_c_to_cys__L | L-Cysteine [internal_Species] => cys__L_exchg [exchg] | several | - | - | - Closed in the default model.
EXCHG_ecoli1_cyst__L_c_to_cyst__L | L-Cystathionine [internal_Species] => cyst__L_exchg [exchg] | several | - | - | - Closed in the default model.
EXCHG_ecoli1_dad__2_c_to_dad__2 | Deoxyadenosine [internal_Species] => dad__2_exchg [exchg] | several | - | - | - Closed in the default model.
EXCHG_ecoli1_dad__5_c_to_dad__5 | 5#-Deoxyadenosine [internal_Species] => dad__5_exchg [exchg] | several | - | - | - Closed in the default model.
EXCHG_ecoli1_dadp_c_to_dadp | dADP [internal_Species] => dadp_exchg [exchg] | several | - | - | - Closed in the default model.
EXCHG_ecoli1_damp_c_to_damp | dAMP [internal_Species] => damp_exchg [exchg] | several | - | - | - Closed in the default model.
EXCHG_ecoli1_dann_c_to_dann | 7,8-Diaminononanoate [internal_Species] => dann_exchg [exchg] | several | - | - | - Closed in the default model.
EXCHG_ecoli1_datp_c_to_datp | dATP [internal_Species] => datp_exchg [exchg] | several | - | - | - Closed in the default model.
EXCHG_ecoli1_db4p_c_to_db4p | 3,4-dihydroxy-2-butanone4-phosphate [internal_Species] => db4p_exchg [exchg] | several | - | - | - Closed in the default model.
EXCHG_ecoli1_dc2coa_c_to_dc2coa | trans-Dec-2-enoyl-CoA [internal_Species] => dc2coa_exchg [exchg] | several | - | - | - Closed in the default model.
EXCHG_ecoli1_dcacoa_c_to_dcacoa | Decanoyl-CoA(n-C10:0CoA) [internal_Species] => dcacoa_exchg [exchg] | several | - | - | - Closed in the default model.
EXCHG_ecoli1_dcamp_c_to_dcamp | N6-(1,2-Dicarboxyethyl)-AMP [internal_Species] => dcamp_exchg [exchg] | several | - | - | - Closed in the default model.
EXCHG_ecoli1_dctp_c_to_dctp | dCTP [internal_Species] => dctp_exchg [exchg] | several | - | - | - Closed in the default model.
EXCHG_ecoli1_dd2coa_c_to_dd2coa | trans-Dodec-2-enoyl-CoA [internal_Species] => dd2coa_exchg [exchg] | several | - | - | - Closed in the default model.
EXCHG_ecoli1_ddca_c_to_ddca | Dodecanoate(n-C12:0) [internal_Species] => ddca_exchg [exchg] | several | - | - | - Closed in the default model.
EXCHG_ecoli1_ddcaACP_c_to_ddcaACP | Dodecanoyl-ACP(n-C12:0ACP) [internal_Species] => ddcaACP_exchg [exchg] | several | - | - | - Closed in the default model.
EXCHG_ecoli1_ddcacoa_c_to_ddcacoa | Dodecanoyl-CoA(n-C12:0CoA) [internal_Species] => ddcacoa_exchg [exchg] | several | - | - | - Closed in the default model.
EXCHG_ecoli1_dgtp_c_to_dgtp | dGTP [internal_Species] => dgtp_exchg [exchg] | several | - | - | - Closed in the default model.
EXCHG_ecoli1_dha_c_to_dha | Dihydroxyacetone [internal_Species] => dha_exchg [exchg] | several | - | - | - Closed in the default model.
EXCHG_ecoli1_dhap_c_to_dhap | Dihydroxyacetonephosphate [internal_Species] => dhap_exchg [exchg] | several | - | - | - Closed in the default model.
EXCHG_ecoli1_dhf_c_to_dhf | 7,8-Dihydrofolate [internal_Species] => dhf_exchg [exchg] | several | - | - | - Closed in the default model.
EXCHG_ecoli1_dhgly_c_to_dhgly | dehydroglycine [internal_Species] => dhgly_exchg [exchg] | several | - | - | - Closed in the default model.
EXCHG_ecoli1_dhnpt_c_to_dhnpt | Dihydroneopterin [internal_Species] => dhnpt_exchg [exchg] | several | - | - | - Closed in the default model.
EXCHG_ecoli1_dhor__S_c_to_dhor__S | (S)-Dihydroorotate [internal_Species] => dhor__S_exchg [exchg] | several | - | - | - Closed in the default model.
EXCHG_ecoli1_dhpmp_c_to_dhpmp | Dihydroneopterinmonophosphate [internal_Species] => dhpmp_exchg [exchg] | several | - | - | - Closed in the default model.
EXCHG_ecoli1_dhpt_c_to_dhpt | Dihydropteroate [internal_Species] => dhpt_exchg [exchg] | several | - | - | - Closed in the default model.
EXCHG_ecoli1_dhptd_c_to_dhptd | 4,5-dihydroxy-2,3-pentanedione [internal_Species] => dhptd_exchg [exchg] | several | - | - | - Closed in the default model.
EXCHG_ecoli1_dmlz_c_to_dmlz | 6,7-Dimethyl-8-(1-D-ribityl)lumazine [internal_Species] => dmlz_exchg [exchg] | several | - | - | - Closed in the default model.
EXCHG_ecoli1_dmpp_c_to_dmpp | Dimethylallyldiphosphate [internal_Species] => dmpp_exchg [exchg] | several | - | - | - Closed in the default model.
EXCHG_ecoli1_dnad_c_to_dnad | Deamino-NAD+ [internal_Species] => dnad_exchg [exchg] | several | - | - | - Closed in the default model.
EXCHG_ecoli1_dpcoa_c_to_dpcoa | Dephospho-CoA [internal_Species] => dpcoa_exchg [exchg] | several | - | - | - Closed in the default model.
EXCHG_ecoli1_dscl_c_to_dscl | dihydrosirohydrochlorin [internal_Species] => dscl_exchg [exchg] | several | - | - | - Closed in the default model.
EXCHG_ecoli1_dtbt_c_to_dtbt | Dethiobiotin [internal_Species] => dtbt_exchg [exchg] | several | - | - | - Closed in the default model.
EXCHG_ecoli1_dtdp_c_to_dtdp | dTDP [internal_Species] => dtdp_exchg [exchg] | several | - | - | - Closed in the default model.
EXCHG_ecoli1_dtmp_c_to_dtmp | dTMP [internal_Species] => dtmp_exchg [exchg] | several | - | - | - Closed in the default model.
EXCHG_ecoli1_dttp_c_to_dttp | dTTP [internal_Species] => dttp_exchg [exchg] | several | - | - | - Closed in the default model.
EXCHG_ecoli1_dump_c_to_dump | dUMP [internal_Species] => dump_exchg [exchg] | several | - | - | - Closed in the default model.
EXCHG_ecoli1_duri_c_to_duri | Deoxyuridine [internal_Species] => duri_exchg [exchg] | several | - | - | - Closed in the default model.
EXCHG_ecoli1_dxyl5p_c_to_dxyl5p | 1-deoxy-D-xylulose5-phosphate [internal_Species] => dxyl5p_exchg [exchg] | several | - | - | - Closed in the default model.
EXCHG_ecoli1_e4p_c_to_e4p | D-Erythrose4-phosphate [internal_Species] => e4p_exchg [exchg] | several | - | - | - Closed in the default model.
EXCHG_ecoli1_egmeACP_c_to_egmeACP | Enoylglutaryl-[acyl-carrierprotein]methylester [internal_Species] => egmeACP_exchg [exchg] | several | - | - | - Closed in the default model.
EXCHG_ecoli1_eig3p_c_to_eig3p | D-erythro-1-(Imidazol-4-yl)glycerol3-phosphate [internal_Species] => eig3p_exchg [exchg] | several | - | - | - Closed in the default model.
EXCHG_ecoli1_epmeACP_c_to_epmeACP | Enoylpimeloyl-[acyl-carrierprotein]methylester [internal_Species] => epmeACP_exchg [exchg] | several | - | - | - Closed in the default model.
EXCHG_ecoli1_f6p_c_to_f6p | D-Fructose6-phosphate [internal_Species] => f6p_exchg [exchg] | several | - | - | - Closed in the default model.
EXCHG_ecoli1_fad_c_to_fad | Flavinadeninedinucleotideoxidized [internal_Species] => fad_exchg [exchg] | several | - | - | - Closed in the default model.
EXCHG_ecoli1_fadh2_c_to_fadh2 | Flavinadeninedinucleotidereduced [internal_Species] => fadh2_exchg [exchg] | several | - | - | - Closed in the default model.
EXCHG_ecoli1_fdp_c_to_fdp | D-Fructose1,6-bisphosphate [internal_Species] => fdp_exchg [exchg] | several | - | - | - Closed in the default model.
EXCHG_ecoli1_fgam_c_to_fgam | N2-Formyl-N1-(5-phospho-D-ribosyl)glycinamide [internal_Species] => fgam_exchg [exchg] | several | - | - | - Closed in the default model.